Lactobacillus plantarum strain NAB2 (Tjmoutinho/Lactobacillus): Porphyrin and chlorophyll metabolism
Organism: Lactiplantibacillus plantarum
17 reactions and 4 genes.
The model file names no subsystems; reactions are grouped by the subsystem or pathway that their identifiers have in BiGG, VMH, KEGG or MetaCyc, so a group may be only a fragment of its pathway.

1. L-Glutamate:tRNA(Glu) ligase (AMP-forming) (rxn06937_c), EC 6.1.1.17, 6.1.1.24
   ATP + L-Glutamate + tRNA-Glu -> PPi + AMP + H+ + L-Glutamyl-tRNA-Glu  (cytosol)
   Genes: 1590_._200_._peg_._2786

2. precorrin-8X methylmutase (rxn04052_c), EC 5.4.1.2, 5.4.99.60
   2 H+ + Cobalt-precorrin 8 <-> Cobyrinate  (cytosol)
   Genes: 1590_._200_._peg_._1995

3. Precorrin 8X 11,12-methylmutase (rxn03512_c), EC 5.4.1.2, 5.4.99.61
   3 H+ + Precorrin 8 <-> Hydrogenobyrinate  (cytosol)
   Genes: 1590_._200_._peg_._1995

4. protoheme ferro-lyase (protoporphyrin-forming) (rxn00224_c), EC 4.99.1.1
   Protoporphyrin + Fe2+ <-> Heme + 2 H+  (cytosol)
   Genes: 1590_._200_._peg_._613

5. ATP:cobinamide Cobeta-adenosyltransferase (rxn05029_c), EC 2.5.1.17
   ATP + H+ + Cobinamide -> Triphosphate + Adenosyl cobinamide  (cytosol)

6. Adenosyl cobinamide kinase (rxn03536_c), EC 2.7.1.156
   ATP + Adenosyl cobinamide <-> ADP + H+ + Adenosyl cobinamide phosphate  (cytosol)
   Genes: 1590_._200_._peg_._2419

7. rxn04413 (rxn04413_c), EC 2.7.1.156
   GTP + Adenosyl cobinamide <-> GDP + H+ + Adenosyl cobinamide phosphate  (cytosol)
   Genes: 1590_._200_._peg_._2419

8. Adenosyl cobinamide phosphate guanyltransferase (rxn03537_c), EC 2.7.7.62
   GTP + Adenosyl cobinamide phosphate -> PPi + H+ + Adenosylcobinamide-GDP  (cytosol)

9. Adenosylcobalamin 5'-phosphate synthase (rxn03538_c), EC 2.7.8.26
   alpha-Ribazole + Adenosylcobinamide-GDP -> H+ + GMP + Calomide  (cytosol)

10. Protoporphyrinogen-IX:oxygen oxidoreductase (rxn02304_c), EC 1.3.3.4
   6 H2O + 2 Protoporphyrin -> 3 O2 + 2 ProtoporphyrinogenIX  (cytosol)

11. Coproporphyrinogen:oxygen oxidoreductase(decarboxylating) (rxn02303_c), EC 1.3.3.3
   2 H2O + 2 CO2 + ProtoporphyrinogenIX -> O2 + 2 H+ + CoproporphyrinogenIII  (cytosol)

12. Uroporphyrinogen-III carboxy-lyase (rxn02288_c), EC 4.1.1.37
   4 CO2 + CoproporphyrinogenIII -> 4 H+ + UroporphyrinogenIII  (cytosol)

13. S-Adenosyl-L-methionine:uroporphyrin-III C-methyltransferase (rxn02287_c), EC 2.1.1.107
   2 S-Adenosyl-L-methionine + UroporphyrinogenIII -> 2 S-Adenosyl-homocysteine + H+ + Precorrin 2  (cytosol)

14. S-Adenosyl-L-methionine:uroporphyrin-III C-methyltransferase (rxn02774_c), EC 1.3.1.76
   NAD + Precorrin 2 -> NADH + 2 H+ + Sirohydrochlorin  (cytosol)

15. S-Adenosyl-L-methionine:uroporphyrin-III C-methyltransferase (rxn02056_c), EC 4.99.1.4
   Sirohydrochlorin + Fe2+ -> 2 H+ + Siroheme  (cytosol)

16. Nicotinate-nucleotide:dimethylbenzimidazole phospho-D-ribosyltransferase (rxn02897_c), EC 2.4.2.21
   Nicotinate ribonucleotide + Dimethylbenzimidazole -> H+ + Niacin + alpha-Ribazole 5'-phosphate  (cytosol)

17. alpha-ribazole 5-phosphate phosphatase (rxn03150_c), EC 3.1.3.73
   H2O + alpha-Ribazole 5'-phosphate -> Phosphate + alpha-Ribazole  (cytosol)

Genes: 1590_._200_._peg_._2786, 1590_._200_._peg_._2419, 1590_._200_._peg_._1995, 1590_._200_._peg_._613